One subsystem of AGORA2 Escherichia coli B088, a genome-scale metabolic model of Escherichia coli B088, version 2.01: 1156 reactions (part 5 of 6).

- H+ [periplasm] + Mn2+ [periplasm] -> H+ [cytosol] + Mn2+ [cytosol]. manganese transport in via proton symport, periplasmatic, no gene assigned.
- D-Mannitol [extracellular space] <-> D-Mannitol [periplasm]. D-Mannitol diffusion extracellular to periplasm, no gene assigned.
- D-Mannitol [periplasm] + Phosphoenolpyruvate [cytosol] -> D-Mannitol 1-phosphate [cytosol] + Pyruvate [cytosol]. mannitol transport via PEP:Pyr PTS, periplasmatic, no gene assigned.
- 3-(n-Morpholino)Propanesulfonic Acid [extracellular space] <-> 3-(n-Morpholino)Propanesulfonic Acid [periplasm]. 3-(n-Morpholino)Propanesulfonic Acid diffusion extracellular to periplasm, no gene assigned.
- ATP [cytosol] + H2O [cytosol] + 3-(n-Morpholino)Propanesulfonic Acid [periplasm] -> ADP [cytosol] + H+ [cytosol] + 3-(n-Morpholino)Propanesulfonic Acid [cytosol] + phosphate [cytosol]. MOPS transport via ABC system, periplasmatic, no gene assigned.
- Menaquinone 7 [cytosol] -> Menaquinone 7 [periplasm]. Menaquinone 7 secretion, periplasmatic, no gene assigned.
- Menaquinone 7 [extracellular space] <-> Menaquinone 7 [periplasm]. Menaquinone 7 diffusion extracellular to periplasm, no gene assigned.
- Morphine 3-Glucuronide [extracellular space] <-> Morphine 3-Glucuronide [periplasm]. Morphine 3-Glucuronide diffusion extracellular to periplasm, no gene assigned.
- H+ [periplasm] + Morphine 3-Glucuronide [periplasm] -> H+ [cytosol] + Morphine 3-Glucuronide [cytosol]. Glucuronate transport in via proton symport Morphine 3-Glucuronide, periplasmatic, no gene assigned.
- Morphine 6-Glucuronide [extracellular space] <-> Morphine 6-Glucuronide [periplasm]. Morphine 6-Glucuronide diffusion extracellular to periplasm, no gene assigned.
- H+ [periplasm] + Morphine 6-Glucuronide [periplasm] -> H+ [cytosol] + Morphine 6-Glucuronide [cytosol]. Glucuronate transport in via proton symport Morphine 6-Glucuronide, periplasmatic, no gene assigned.
- Morphine [cytosol] -> Morphine [periplasm]. beta-glucuronidase reaction product export Morphine, periplasmatic, no gene assigned.
- Morphine [extracellular space] <-> Morphine [periplasm]. Morphine diffusion extracellular to periplasm, no gene assigned.
- methanesulfonate [extracellular space] <-> methanesulfonate [periplasm]. methanesulfonate diffusion extracellular to periplasm, no gene assigned.
- ATP [cytosol] + H2O [cytosol] + methanesulfonate [periplasm] -> ADP [cytosol] + H+ [cytosol] + methanesulfonate [cytosol] + phosphate [cytosol]. methanesulfonate transport via ABC system (periplasm), periplasmatic, no gene assigned.
- 5-Methyltetrahydrofolate [cytosol] -> 5-Methyltetrahydrofolate [periplasm]. Transport of Thf, Extracellular , periplasmatic, no gene assigned.
- Metronidazole Beta-D-Glucuronide [extracellular space] <-> Metronidazole Beta-D-Glucuronide [periplasm]. Metronidazole Beta-D-Glucuronide diffusion extracellular to periplasm, no gene assigned.
- H+ [periplasm] + Metronidazole Beta-D-Glucuronide [periplasm] -> H+ [cytosol] + Metronidazole Beta-D-Glucuronide [cytosol]. Glucuronate transport in via proton symport Metronidazole Beta-D-Glucuronide, periplasmatic, no gene assigned.
- Metronidazole [cytosol] -> Metronidazole [periplasm]. beta-glucuronidase reaction product export Metronidazole, periplasmatic, no gene assigned.
- Metronidazole [extracellular space] <-> Metronidazole [periplasm]. Metronidazole diffusion extracellular to periplasm, no gene assigned.
- Sodium [extracellular space] <-> Sodium [periplasm]. Sodium diffusion extracellular to periplasm, no gene assigned.
- H+ [cytosol] + Nicotinate [cytosol] <-> H+ [periplasm] + Nicotinate [periplasm]. Nicotinic acid transport by proton symport reversible, periplasmatic, no gene assigned.
- Nicotinate [extracellular space] <-> Nicotinate [periplasm]. Nicotinate diffusion extracellular to periplasm, no gene assigned.
- H+ [periplasm] + Sodium [cytosol] <-> H+ [cytosol] + Sodium [periplasm]. Sodium Proton Antiporter (H:Na Is 1:1), periplasmatic, no gene assigned.
- H+ [cytosol] + Nicotinamide [cytosol] <-> H+ [periplasm] + Nicotinamide [periplasm]. Nicotinamide transport by proton symport reversible, periplasmatic, no gene assigned.
- Nicotinamide [extracellular space] <-> Nicotinamide [periplasm]. Nicotinamide diffusion extracellular to periplasm, no gene assigned.
- Nitrosochloramphenicol [extracellular space] <-> Nitrosochloramphenicol [periplasm]. Nitrosochloramphenicol diffusion extracellular to periplasm, no gene assigned.
- Ammonium [periplasm] <-> Ammonium [cytosol]. Transport of Ammonium ion, periplasmatic, no gene assigned.
- Ammonium [extracellular space] <-> Ammonium [periplasm]. Ammonium diffusion extracellular to periplasm, no gene assigned.
- NMN [extracellular space] <-> NMN [periplasm]. NMN diffusion extracellular to periplasm, no gene assigned.
- NMN [periplasm] -> NMN [cytosol]. NMN permease, periplasmatic, no gene assigned.
- Nitrite [extracellular space] <-> Nitrite [periplasm]. Nitrite diffusion extracellular to periplasm, no gene assigned.
- H+ [periplasm] + Nitrite [periplasm] -> H+ [cytosol] + Nitrite [cytosol]. nitrite transport in via proton symport, irreversible, periplasmatic, no gene assigned.
- Nitrite [cytosol] + Nitrate [periplasm] -> Nitrite [periplasm] + Nitrate [cytosol]. nitrate transport in via nitrite antiport, periplasmatic, no gene assigned.
- Nitrate [extracellular space] <-> Nitrate [periplasm]. Nitrate diffusion extracellular to periplasm, no gene assigned.
- ATP [cytosol] + H2O [cytosol] + Nitrate [periplasm] -> ADP [cytosol] + H+ [cytosol] + Nitrate [cytosol] + phosphate [cytosol]. nitrate transport via ABC system, periplasmatic (EC 3.6.3.26), no gene assigned.
- H+ [periplasm] + Nitrate [periplasm] -> H+ [cytosol] + Nitrate [cytosol]. nitrate transport in via proton symport, periplasmatic, no gene assigned.
- Nisoldipine (M5) Glucuronide [extracellular space] <-> Nisoldipine (M5) Glucuronide [periplasm]. Nisoldipine (M5) Glucuronide diffusion extracellular to periplasm, no gene assigned.
- H+ [periplasm] + Nisoldipine (M5) Glucuronide [periplasm] -> H+ [cytosol] + Nisoldipine (M5) Glucuronide [cytosol]. Glucuronate transport in via proton symport Nisoldipine (M5) Glucuronide, periplasmatic, no gene assigned.
- Nisoldipine (M5) [cytosol] -> Nisoldipine (M5) [periplasm]. beta-glucuronidase reaction product export Nisoldipine (M5), periplasmatic, no gene assigned.
- Nisoldipine (M5) [extracellular space] <-> Nisoldipine (M5) [periplasm]. Nisoldipine (M5) diffusion extracellular to periplasm, no gene assigned.
- Norverapamil Glucuronide [extracellular space] <-> Norverapamil Glucuronide [periplasm]. Norverapamil Glucuronide diffusion extracellular to periplasm, no gene assigned.
- H+ [periplasm] + Norverapamil Glucuronide [periplasm] -> H+ [cytosol] + Norverapamil Glucuronide [cytosol]. Glucuronate transport in via proton symport Norverapamil Glucuronide, periplasmatic, no gene assigned.
- Norverapamil [extracellular space] <-> Norverapamil [periplasm]. Norverapamil diffusion extracellular to periplasm, no gene assigned.
- Nitrazepam, Benzalin, Neozepam [extracellular space] <-> Nitrazepam, Benzalin, Neozepam [periplasm]. Nitrazepam, Benzalin, Neozepam diffusion extracellular to periplasm, no gene assigned.
- N-Hydroxylated Phenacetin Glucuronide [extracellular space] <-> N-Hydroxylated Phenacetin Glucuronide [periplasm]. N-Hydroxylated Phenacetin Glucuronide diffusion extracellular to periplasm, no gene assigned.
- N-Hydroxylated Phenacetin Glucuronide [periplasm] + H+ [periplasm] -> N-Hydroxylated Phenacetin Glucuronide [cytosol] + H+ [cytosol]. Glucuronate transport in via proton symport N-Hydroxylated Phenacetin Glucuronide, periplasmatic, no gene assigned.
- N-Hydroxylated Phenacetin [cytosol] -> N-Hydroxylated Phenacetin [periplasm]. beta-glucuronidase reaction product export N-Hydroxylated Phenacetin, periplasmatic, no gene assigned.
- N-Hydroxylated Phenacetin [extracellular space] <-> N-Hydroxylated Phenacetin [periplasm]. N-Hydroxylated Phenacetin diffusion extracellular to periplasm, no gene assigned.
- O2 [periplasm] -> O2 [cytosol]. O2 transport in via diffusion, periplasmatic, no gene assigned.
- O2 [extracellular space] <-> O2 [periplasm]. O2 diffusion extracellular to periplasm, no gene assigned.
- octadecanoate (n-C18:0) [extracellular space] <-> octadecanoate (n-C18:0) [periplasm]. octadecanoate (n-C18:0) diffusion extracellular to periplasm, no gene assigned.
- H+ [periplasm] + octadecanoate (n-C18:0) [periplasm] -> H+ [cytosol] + octadecanoate (n-C18:0) [cytosol]. Octadecanoate transport via proton symport, periplasmatic, no gene assigned.
- O-Desmethylepigalantamine Glucuronide [extracellular space] <-> O-Desmethylepigalantamine Glucuronide [periplasm]. O-Desmethylepigalantamine Glucuronide diffusion extracellular to periplasm, no gene assigned.
- H+ [periplasm] + O-Desmethylepigalantamine Glucuronide [periplasm] -> H+ [cytosol] + O-Desmethylepigalantamine Glucuronide [cytosol]. Glucuronate transport in via proton symport O-Desmethylepigalantamine Glucuronide, periplasmatic, no gene assigned.
- O-Desmethylepigalantamine [cytosol] -> O-Desmethylepigalantamine [periplasm]. beta-glucuronidase reaction product export O-Desmethylepigalantamine, periplasmatic, no gene assigned.
- O-Desmethylepigalantamine [extracellular space] <-> O-Desmethylepigalantamine [periplasm]. O-Desmethylepigalantamine diffusion extracellular to periplasm, no gene assigned.
- O-Desmethylgalantamine Glucuronide [extracellular space] <-> O-Desmethylgalantamine Glucuronide [periplasm]. O-Desmethylgalantamine Glucuronide diffusion extracellular to periplasm, no gene assigned.
- H+ [periplasm] + O-Desmethylgalantamine Glucuronide [periplasm] -> H+ [cytosol] + O-Desmethylgalantamine Glucuronide [cytosol]. Glucuronate transport in via proton symport O-Desmethylgalantamine Glucuronide, periplasmatic, no gene assigned.
- O-Desmethylgalantamine [cytosol] -> O-Desmethylgalantamine [periplasm]. beta-glucuronidase reaction product export O-Desmethylgalantamine, periplasmatic, no gene assigned.
- O-Desmethylgalantamine [extracellular space] <-> O-Desmethylgalantamine [periplasm]. O-Desmethylgalantamine diffusion extracellular to periplasm, no gene assigned.
- Etravarine Monohydroxylated Glucuronide (M7) [extracellular space] <-> Etravarine Monohydroxylated Glucuronide (M7) [periplasm]. Etravarine Monohydroxylated Glucuronide (M7) diffusion extracellular to periplasm, no gene assigned.
- H+ [periplasm] + Etravarine Monohydroxylated Glucuronide (M7) [periplasm] -> H+ [cytosol] + Etravarine Monohydroxylated Glucuronide (M7) [cytosol]. Glucuronate transport in via proton symport Etravarine Monohydroxylated Glucuronide (M7), periplasmatic, no gene assigned.
- Etravarine Monohydroxylated (M1, M2, M3) [cytosol] -> Etravarine Monohydroxylated (M1, M2, M3) [periplasm]. beta-glucuronidase reaction product export Etravarine Monohydroxylated (M1  M2  M3), periplasmatic, no gene assigned.
- Etravarine Monohydroxylated (M1, M2, M3) [extracellular space] <-> Etravarine Monohydroxylated (M1, M2, M3) [periplasm]. Etravarine Monohydroxylated (M1, M2, M3) diffusion extracellular to periplasm, no gene assigned.
- Phenobarbital O-Glucuronide [extracellular space] <-> Phenobarbital O-Glucuronide [periplasm]. Phenobarbital O-Glucuronide diffusion extracellular to periplasm, no gene assigned.
- H+ [periplasm] + Phenobarbital O-Glucuronide [periplasm] -> H+ [cytosol] + Phenobarbital O-Glucuronide [cytosol]. Glucuronate transport in via proton symport Phenobarbital O-Glucuronide, periplasmatic, no gene assigned.
- P-Hydroxyphenobarbital [cytosol] -> P-Hydroxyphenobarbital [periplasm]. beta-glucuronidase reaction product export P-Hydroxyphenobarbital, periplasmatic, no gene assigned.
- P-Hydroxyphenobarbital [extracellular space] <-> P-Hydroxyphenobarbital [periplasm]. P-Hydroxyphenobarbital diffusion extracellular to periplasm, no gene assigned.
- oxalate(2-) [cytosol] -> oxalate(2-) [periplasm]. Oxalate secretion by diffusion, periplasmatic, no gene assigned.
- oxalate(2-) [extracellular space] <-> oxalate(2-) [periplasm]. oxalate(2-) diffusion extracellular to periplasm, no gene assigned.
- phenylacetate [extracellular space] <-> phenylacetate [periplasm]. phenylacetate diffusion extracellular to periplasm, no gene assigned.
- H+ [periplasm] + phenylacetate [periplasm] <-> H+ [cytosol] + phenylacetate [cytosol]. phenylacetate transport in via proton symporter, periplasmatic, no gene assigned.
- Lead [extracellular space] <-> Lead [periplasm]. Lead diffusion extracellular to periplasm, no gene assigned.
- ATP [cytosol] + H2O [cytosol] + Lead [cytosol] -> ADP [cytosol] + H+ [cytosol] + Lead [periplasm] + phosphate [cytosol]. Lead (Pb+2) ABC transporter, periplasmatic, no gene assigned.
- p-Cresol [extracellular space] <-> p-Cresol [periplasm]. p-Cresol diffusion extracellular to periplasm, no gene assigned.
- H+ [periplasm] + p-Cresol [periplasm] <-> H+ [cytosol] + p-Cresol [cytosol]. p-cresol transport via proton symport, periplasmatic, no gene assigned.
- Protoheme [extracellular space] <-> Protoheme [periplasm]. Protoheme diffusion extracellular to periplasm, no gene assigned.
- ATP [cytosol] + H2O [cytosol] + Protoheme [periplasm] -> ADP [cytosol] + H+ [cytosol] + Protoheme [cytosol] + phosphate [cytosol]. Heme transport via ABC system, periplasmatic, no gene assigned.
- L-phenylalanine [extracellular space] <-> L-phenylalanine [periplasm]. L-phenylalanine diffusion extracellular to periplasm, no gene assigned.
- H+ [periplasm] + L-phenylalanine [periplasm] -> H+ [cytosol] + L-phenylalanine [cytosol]. L-phenylalanine transport via proton symport, periplasmatic, no gene assigned.
- L-phenylalanine [periplasm] <-> L-phenylalanine [cytosol]. Transport of L-Phenylalanine  via Diffusion, periplasmatic, no gene assigned.
- 3-(3-Hydroxyphenyl)Propionate Glucuronide [extracellular space] <-> 3-(3-Hydroxyphenyl)Propionate Glucuronide [periplasm]. 3-(3-Hydroxyphenyl)Propionate Glucuronide diffusion extracellular to periplasm, no gene assigned.
- H+ [periplasm] + 3-(3-Hydroxyphenyl)Propionate Glucuronide [periplasm] -> H+ [cytosol] + 3-(3-Hydroxyphenyl)Propionate Glucuronide [cytosol]. Glucuronate transport in via proton symport 3-(3-Hydroxyphenyl)Propionate Glucuronide, periplasmatic, no gene assigned.
- p-hydroxyphenylpropionic acid [cytosol] -> p-hydroxyphenylpropionic acid [periplasm]. beta-glucuronidase reaction product export 3-(3-hydroxyphenyl)propionate, periplasmatic, no gene assigned.
- p-hydroxyphenylpropionic acid [extracellular space] <-> p-hydroxyphenylpropionic acid [periplasm]. p-hydroxyphenylpropionic acid diffusion extracellular to periplasm, no gene assigned.
- Phenacetin Glucuronide [extracellular space] <-> Phenacetin Glucuronide [periplasm]. Phenacetin Glucuronide diffusion extracellular to periplasm, no gene assigned.
- H+ [periplasm] + Phenacetin Glucuronide [periplasm] -> H+ [cytosol] + Phenacetin Glucuronide [cytosol]. Glucuronate transport in via proton symport Phenacetin Glucuronide, periplasmatic, no gene assigned.
- Pimelate [extracellular space] <-> Pimelate [periplasm]. Pimelate diffusion extracellular to periplasm, no gene assigned.
- Pimelate [periplasm] <-> Pimelate [cytosol]. pimelate transport via diffusion, reversible, periplasmatic, no gene assigned.
- ATP [cytosol] + H2O [cytosol] + phosphate [periplasm] -> ADP [cytosol] + H+ [cytosol] + 2 phosphate [cytosol]. phosphate transport via ABC system, periplasmatic, no gene assigned.
- H+ [periplasm] + phosphate [periplasm] -> H+ [cytosol] + phosphate [cytosol]. PIt6b irreversible, periplasmatic, no gene assigned.
- 3 Sodium [periplasm] + phosphate [periplasm] -> 3 Sodium [cytosol] + phosphate [cytosol]. PIt7ir, periplasmatic, no gene assigned.
- phosphate [extracellular space] <-> phosphate [periplasm]. hydrogenphosphate diffusion extracellular to periplasm, no gene assigned.
- (R)-Pantothenate [extracellular space] <-> (R)-Pantothenate [periplasm]. (R)-Pantothenate diffusion extracellular to periplasm, no gene assigned.
- Sodium [periplasm] + (R)-Pantothenate [periplasm] -> Sodium [cytosol] + (R)-Pantothenate [cytosol]. Pantothenate sodium symporter, periplasmatic, no gene assigned.
- H+ [cytosol] + Propionate [cytosol] <-> H+ [periplasm] + Propionate [periplasm]. Propionate transport via proton symport reversible, periplasmatic, no gene assigned.
- Propionate [extracellular space] <-> Propionate [periplasm]. propionate diffusion extracellular to periplasm, no gene assigned.
- Diphosphate [cytosol] -> Diphosphate [periplasm]. Diphosphate exporter, periplasmatic, no gene assigned.
- Diphosphate [extracellular space] <-> Diphosphate [periplasm]. Diphosphate diffusion extracellular to periplasm, no gene assigned.
- Phenylpropanoate [extracellular space] <-> Phenylpropanoate [periplasm]. Phenylpropanoate diffusion extracellular to periplasm, no gene assigned.
- H+ [periplasm] + Phenylpropanoate [periplasm] <-> H+ [cytosol] + Phenylpropanoate [cytosol]. 3-phenylpropionate transport via proton symport, reversible, periplasmatic, no gene assigned.
- Probenecid Acyl Beta-D-Glucuronide [extracellular space] <-> Probenecid Acyl Beta-D-Glucuronide [periplasm]. Probenecid Acyl Beta-D-Glucuronide diffusion extracellular to periplasm, no gene assigned.
- H+ [periplasm] + Probenecid Acyl Beta-D-Glucuronide [periplasm] -> H+ [cytosol] + Probenecid Acyl Beta-D-Glucuronide [cytosol]. Glucuronate transport in via proton symport Probenecid Acyl Beta-D-Glucuronide, periplasmatic, no gene assigned.
- Probenecid [cytosol] -> Probenecid [periplasm]. beta-glucuronidase reaction product export Probenecid, periplasmatic, no gene assigned.
- Probenecid [extracellular space] <-> Probenecid [periplasm]. Probenecid diffusion extracellular to periplasm, no gene assigned.
- Prontosil Glucuronide [extracellular space] <-> Prontosil Glucuronide [periplasm]. Prontosil Glucuronide diffusion extracellular to periplasm, no gene assigned.
- H+ [periplasm] + Prontosil Glucuronide [periplasm] -> H+ [cytosol] + Prontosil Glucuronide [cytosol]. Glucuronate transport in via proton symport Prontosil Glucuronide, periplasmatic, no gene assigned.
- Prontosil [cytosol] -> Prontosil [periplasm]. beta-glucuronidase reaction product export Prontosil, periplasmatic, no gene assigned.
- Prontosil [extracellular space] <-> Prontosil [periplasm]. Prontosil diffusion extracellular to periplasm, no gene assigned.
- Propranolol Glucuronide [extracellular space] <-> Propranolol Glucuronide [periplasm]. Propranolol Glucuronide diffusion extracellular to periplasm, no gene assigned.
- H+ [periplasm] + Propranolol Glucuronide [periplasm] -> H+ [cytosol] + Propranolol Glucuronide [cytosol]. Glucuronate transport in via proton symport Propranolol Glucuronide, periplasmatic, no gene assigned.
- Propranolol [cytosol] -> Propranolol [periplasm]. beta-glucuronidase reaction product export Propranolol, periplasmatic, no gene assigned.
- Propranolol [extracellular space] <-> Propranolol [periplasm]. Propranolol diffusion extracellular to periplasm, no gene assigned.
- L-proline [extracellular space] <-> L-proline [periplasm]. L-proline diffusion extracellular to periplasm, no gene assigned.
- L-proline [periplasm] <-> L-proline [cytosol]. Transport of Proline via Pat4, periplasmatic, no gene assigned.
- ATP [cytosol] + H2O [cytosol] + L-proline [periplasm] -> ADP [cytosol] + H+ [cytosol] + phosphate [cytosol] + L-proline [cytosol]. L-proline transport via ABC system, periplasmatic, no gene assigned.
- H+ [periplasm] + L-proline [periplasm] -> H+ [cytosol] + L-proline [cytosol]. L proline transport in via proton symport, periplasmatic, no gene assigned.
- Sodium [periplasm] + L-proline [periplasm] -> Sodium [cytosol] + L-proline [cytosol]. Na+/Proline-L Symporter, periplasmatic, no gene assigned.
- Paroxetine Mii Glucuronide [extracellular space] <-> Paroxetine Mii Glucuronide [periplasm]. Paroxetine Mii Glucuronide diffusion extracellular to periplasm, no gene assigned.
- H+ [periplasm] + Paroxetine Mii Glucuronide [periplasm] -> H+ [cytosol] + Paroxetine Mii Glucuronide [cytosol]. Glucuronate transport in via proton symport Paroxetine Mii Glucuronide, periplasmatic, no gene assigned.
- Paroxetine Mii [cytosol] -> Paroxetine Mii [periplasm]. beta-glucuronidase reaction product export Paroxetine Mii, periplasmatic, no gene assigned.
- Paroxetine Mii [extracellular space] <-> Paroxetine Mii [periplasm]. Paroxetine Mii diffusion extracellular to periplasm, no gene assigned.
- Paroxetine Mi Glucuronide [extracellular space] <-> Paroxetine Mi Glucuronide [periplasm]. Paroxetine Mi Glucuronide diffusion extracellular to periplasm, no gene assigned.
- H+ [periplasm] + Paroxetine Mi Glucuronide [periplasm] -> H+ [cytosol] + Paroxetine Mi Glucuronide [cytosol]. Glucuronate transport in via proton symport Paroxetine Mi Glucuronide, periplasmatic, no gene assigned.
- Paroxetine Mi [cytosol] -> Paroxetine Mi [periplasm]. beta-glucuronidase reaction product export Paroxetine Mi, periplasmatic, no gene assigned.
- Paroxetine Mi [extracellular space] <-> Paroxetine Mi [periplasm]. Paroxetine Mi diffusion extracellular to periplasm, no gene assigned.
- pitavastatin-glucuronide [extracellular space] <-> pitavastatin-glucuronide [periplasm]. pitavastatin-glucuronide diffusion extracellular to periplasm, no gene assigned.
- H+ [periplasm] + pitavastatin-glucuronide [periplasm] -> H+ [cytosol] + pitavastatin-glucuronide [cytosol]. Glucuronate transport in via proton symport pitavastatin-glucuronide, periplasmatic, no gene assigned.
- pitavastatin [cytosol] -> pitavastatin [periplasm]. beta-glucuronidase reaction product export pitavastatin, periplasmatic, no gene assigned.
- pitavastatin [extracellular space] <-> pitavastatin [periplasm]. pitavastatin diffusion extracellular to periplasm, no gene assigned.
- pravastatin glucuronide [extracellular space] <-> pravastatin glucuronide [periplasm]. pravastatin glucuronide diffusion extracellular to periplasm, no gene assigned.
- H+ [periplasm] + pravastatin glucuronide [periplasm] -> H+ [cytosol] + pravastatin glucuronide [cytosol]. Glucuronate transport in via proton symport pravastatin glucuronide, periplasmatic, no gene assigned.
- pravastatin [cytosol] -> pravastatin [periplasm]. beta-glucuronidase reaction product export pravastatin, periplasmatic, no gene assigned.
- pravastatin [extracellular space] <-> pravastatin [periplasm]. pravastatin diffusion extracellular to periplasm, no gene assigned.
- Pyridoxamine [extracellular space] <-> Pyridoxamine [periplasm]. Pyridoxamine diffusion extracellular to periplasm, no gene assigned.
- ATP [cytosol] + H2O [cytosol] + Pyridoxamine [periplasm] -> ADP [cytosol] + H+ [cytosol] + phosphate [cytosol] + Pyridoxamine [cytosol]. Pyridoxamine transport via ECF transporter, periplasmatic, no gene assigned.
- Pyridoxine [extracellular space] <-> Pyridoxine [periplasm]. Pyridoxine diffusion extracellular to periplasm, no gene assigned.
- ATP [cytosol] + H2O [cytosol] + Pyridoxine [periplasm] -> ADP [cytosol] + H+ [cytosol] + phosphate [cytosol] + Pyridoxine [cytosol]. Pyridoxine transport via ECF transporter, periplasmatic, no gene assigned.
- Pyridoxal [extracellular space] <-> Pyridoxal [periplasm]. Pyridoxal diffusion extracellular to periplasm, no gene assigned.
- ATP [cytosol] + H2O [cytosol] + Pyridoxal [periplasm] -> ADP [cytosol] + H+ [cytosol] + phosphate [cytosol] + Pyridoxal [cytosol]. Pyridoxal transport via ECF transporter, periplasmatic, no gene assigned.
- Lactam N-Glucuronide Of R406 [extracellular space] <-> Lactam N-Glucuronide Of R406 [periplasm]. Lactam N-Glucuronide Of R406 diffusion extracellular to periplasm, no gene assigned.
- H+ [periplasm] + Lactam N-Glucuronide Of R406 [periplasm] -> H+ [cytosol] + Lactam N-Glucuronide Of R406 [cytosol]. Glucuronate transport in via proton symport Lactam N-Glucuronide Of R406, periplasmatic, no gene assigned.
- R406 [cytosol] -> R406 [periplasm]. beta-glucuronidase reaction product export R406, periplasmatic, no gene assigned.
- R406 [extracellular space] <-> R406 [periplasm]. R406 diffusion extracellular to periplasm, no gene assigned.
- Glucuronide R529 [extracellular space] <-> Glucuronide R529 [periplasm]. Glucuronide R529 diffusion extracellular to periplasm, no gene assigned.
- H+ [periplasm] + Glucuronide R529 [periplasm] -> H+ [cytosol] + Glucuronide R529 [cytosol]. Glucuronate transport in via proton symport Glucuronide R529, periplasmatic, no gene assigned.
- R529 [cytosol] -> R529 [periplasm]. beta-glucuronidase reaction product export R529, periplasmatic, no gene assigned.
- R529 [extracellular space] <-> R529 [periplasm]. R529 diffusion extracellular to periplasm, no gene assigned.
- R788 (Fostamatinib) [extracellular space] <-> R788 (Fostamatinib) [periplasm]. R788 (Fostamatinib) diffusion extracellular to periplasm, no gene assigned.
- regorafenib-N-ß-glucuronide [extracellular space] <-> regorafenib-N-ß-glucuronide [periplasm]. regorafenib-N-?î?Ö-glucuronide diffusion extracellular to periplasm, no gene assigned.
- H+ [periplasm] + regorafenib-N-ß-glucuronide [periplasm] -> H+ [cytosol] + regorafenib-N-ß-glucuronide [cytosol]. Glucuronate transport in via proton symport regorafenib-glucuronide, periplasmatic, no gene assigned.
- Regorafenib [cytosol] -> Regorafenib [periplasm]. beta-glucuronidase reaction product export regorafenib, periplasmatic, no gene assigned.
- Regorafenib [extracellular space] <-> Regorafenib [periplasm]. Regorafenib diffusion extracellular to periplasm, no gene assigned.
- Repaglinide Acyl-Beta-D-Glucuronide [extracellular space] <-> Repaglinide Acyl-Beta-D-Glucuronide [periplasm]. Repaglinide Acyl-Beta-D-Glucuronide diffusion extracellular to periplasm, no gene assigned.
- H+ [periplasm] + Repaglinide Acyl-Beta-D-Glucuronide [periplasm] -> H+ [cytosol] + Repaglinide Acyl-Beta-D-Glucuronide [cytosol]. Glucuronate transport in via proton symport Repaglinide Acyl-Beta-D-Glucuronide, periplasmatic, no gene assigned.
- Repaglinide [cytosol] -> Repaglinide [periplasm]. beta-glucuronidase reaction product export Repaglinide, periplasmatic, no gene assigned.
- Repaglinide [extracellular space] <-> Repaglinide [periplasm]. Repaglinide diffusion extracellular to periplasm, no gene assigned.
- Riboflavin [extracellular space] <-> Riboflavin [periplasm]. Riboflavin diffusion extracellular to periplasm, no gene assigned.
- H+ [periplasm] + Riboflavin [periplasm] <-> H+ [cytosol] + Riboflavin [cytosol]. riboflavin transport in via proton symport reversible, periplasmatic, no gene assigned.
- D-ribose [extracellular space] <-> D-ribose [periplasm]. D-ribose diffusion extracellular to periplasm, no gene assigned.
- ATP [cytosol] + H2O [cytosol] + D-ribose [periplasm] -> ADP [cytosol] + H+ [cytosol] + phosphate [cytosol] + D-ribose [cytosol]. D-ribose transport via ABC system, periplasmatic (EC 3.6.3.17), no gene assigned.
- ATP [cytosol] + H2O [cytosol] + D-ribose [cytosol] -> ADP [cytosol] + H+ [cytosol] + phosphate [cytosol] + D-ribose [periplasm]. D-ribose transport out via ABC system, periplasmatic, no gene assigned.
- L-Rhamnose [extracellular space] <-> L-Rhamnose [periplasm]. L-Rhamnose diffusion extracellular to periplasm, no gene assigned.
- H+ [periplasm] + L-Rhamnose [periplasm] <-> H+ [cytosol] + L-Rhamnose [cytosol]. L-rhamnose transport via proton symport, periplasmatic, no gene assigned.
- SKF 104557 Carbamyl Glucuronide [extracellular space] <-> SKF 104557 Carbamyl Glucuronide [periplasm]. SKF 104557 Carbamyl Glucuronide diffusion extracellular to periplasm, no gene assigned.
- H+ [periplasm] + SKF 104557 Carbamyl Glucuronide [periplasm] -> H+ [cytosol] + SKF 104557 Carbamyl Glucuronide [cytosol]. Glucuronate transport in via proton symport SKF 104557 Carbamyl Glucuronide, periplasmatic, no gene assigned.
- SKF 104557 (N-Despropyl Ropinirole) [cytosol] -> SKF 104557 (N-Despropyl Ropinirole) [periplasm]. beta-glucuronidase reaction product export SKF 104557  (N-Despropyl Ropinirole), periplasmatic, no gene assigned.
- SKF 104557 (N-Despropyl Ropinirole) [extracellular space] <-> SKF 104557 (N-Despropyl Ropinirole) [periplasm]. SKF 104557  (N-Despropyl Ropinirole) diffusion extracellular to periplasm, no gene assigned.
- SKF 96990 Glucuronide [extracellular space] <-> SKF 96990 Glucuronide [periplasm]. SKF 96990 Glucuronide diffusion extracellular to periplasm, no gene assigned.
- H+ [periplasm] + SKF 96990 Glucuronide [periplasm] -> H+ [cytosol] + SKF 96990 Glucuronide [cytosol]. Glucuronate transport in via proton symport SKF 96990 Glucuronide, periplasmatic, no gene assigned.
- SKF 96990 [cytosol] -> SKF 96990 [periplasm]. beta-glucuronidase reaction product export SKF 96990, periplasmatic, no gene assigned.
- SKF 96990 [extracellular space] <-> SKF 96990 [periplasm]. SKF 96990 diffusion extracellular to periplasm, no gene assigned.
- SKF 89124 Glucuronide [extracellular space] <-> SKF 89124 Glucuronide [periplasm]. SKF 89124 Glucuronide diffusion extracellular to periplasm, no gene assigned.
- H+ [periplasm] + SKF 89124 Glucuronide [periplasm] -> H+ [cytosol] + SKF 89124 Glucuronide [cytosol]. Glucuronate transport in via proton symport SKF 89124 Glucuronide, periplasmatic, no gene assigned.
- Hydroxy Ropinirole [cytosol] -> Hydroxy Ropinirole [periplasm]. beta-glucuronidase reaction product export Hydroxy Ropinirole, periplasmatic, no gene assigned.
- Hydroxy Ropinirole [extracellular space] <-> Hydroxy Ropinirole [periplasm]. Hydroxy Ropinirole diffusion extracellular to periplasm, no gene assigned.
- rosuvastatin-glucuronide [extracellular space] <-> rosuvastatin-glucuronide [periplasm]. rosuvastatin-glucuronide diffusion extracellular to periplasm, no gene assigned.
- H+ [periplasm] + rosuvastatin-glucuronide [periplasm] -> H+ [cytosol] + rosuvastatin-glucuronide [cytosol]. Glucuronate transport in via proton symport rosuvastatin-glucuronide, periplasmatic, no gene assigned.
- rosuvastatin [cytosol] -> rosuvastatin [periplasm]. beta-glucuronidase reaction product export rosuvastatin, periplasmatic, no gene assigned.
- rosuvastatin [extracellular space] <-> rosuvastatin [periplasm]. rosuvastatin diffusion extracellular to periplasm, no gene assigned.
- R-6-Hydroxywarfarin Glucuronate [extracellular space] <-> R-6-Hydroxywarfarin Glucuronate [periplasm]. R-6-Hydroxywarfarin Glucuronate diffusion extracellular to periplasm, no gene assigned.
- R-6-Hydroxywarfarin Glucuronate [periplasm] + H+ [periplasm] -> R-6-Hydroxywarfarin Glucuronate [cytosol] + H+ [cytosol]. Glucuronate transport in via proton symport R-6-Hydroxywarfarin Glucuronate, periplasmatic, no gene assigned.
- R-6-Hydroxywarfarin [cytosol] -> R-6-Hydroxywarfarin [periplasm]. beta-glucuronidase reaction product export R-6-Hydroxywarfarin, periplasmatic, no gene assigned.
- R-6-Hydroxywarfarin [extracellular space] <-> R-6-Hydroxywarfarin [periplasm]. R-6-Hydroxywarfarin diffusion extracellular to periplasm, no gene assigned.
- R-7-Hydroxy Warfarin Glucuronate [extracellular space] <-> R-7-Hydroxy Warfarin Glucuronate [periplasm]. R-7-Hydroxy Warfarin Glucuronate diffusion extracellular to periplasm, no gene assigned.
- R-7-Hydroxy Warfarin Glucuronate [periplasm] + H+ [periplasm] -> R-7-Hydroxy Warfarin Glucuronate [cytosol] + H+ [cytosol]. Glucuronate transport in via proton symport R-7-Hydroxy Warfarin Glucuronate, periplasmatic, no gene assigned.
- R-7-Hydroxywarfarin [cytosol] -> R-7-Hydroxywarfarin [periplasm]. beta-glucuronidase reaction product export R-7-Hydroxywarfarin, periplasmatic, no gene assigned.
- R-7-Hydroxywarfarin [extracellular space] <-> R-7-Hydroxywarfarin [periplasm]. R-7-Hydroxywarfarin diffusion extracellular to periplasm, no gene assigned.
- R-8-Hydroxywarfarin Glucuronate [extracellular space] <-> R-8-Hydroxywarfarin Glucuronate [periplasm]. R-8-Hydroxywarfarin Glucuronate diffusion extracellular to periplasm, no gene assigned.
- R-8-Hydroxywarfarin Glucuronate [periplasm] + H+ [periplasm] -> R-8-Hydroxywarfarin Glucuronate [cytosol] + H+ [cytosol]. Glucuronate transport in via proton symport R-8-Hydroxywarfarin Glucuronate, periplasmatic, no gene assigned.
- R-8-Hydroxywarfarin [cytosol] -> R-8-Hydroxywarfarin [periplasm]. beta-glucuronidase reaction product export R-8-Hydroxywarfarin, periplasmatic, no gene assigned.
- R-8-Hydroxywarfarin [extracellular space] <-> R-8-Hydroxywarfarin [periplasm]. R-8-Hydroxywarfarin diffusion extracellular to periplasm, no gene assigned.
- Salicin [extracellular space] <-> Salicin [periplasm]. Salicin diffusion extracellular to periplasm, no gene assigned.
- Phosphoenolpyruvate [cytosol] + Salicin [periplasm] -> Pyruvate [cytosol] + Salicin 6-phosphate [cytosol]. salicin transport via PEP:Pyr PTS, periplasmatic, no gene assigned.
- D-glucitol [extracellular space] <-> D-glucitol [periplasm]. D-glucitol diffusion extracellular to periplasm, no gene assigned.
- Phosphoenolpyruvate [cytosol] + D-glucitol [periplasm] -> Pyruvate [cytosol] + D-Sorbitol 6-phosphate [cytosol]. D sorbitol transport via PEPPyr PTS, periplasmatic, no gene assigned.
- Sb-611855 (Intermediate Of M3) [cytosol] -> Sb-611855 (Intermediate Of M3) [periplasm]. beta-glucuronidase reaction product export Sb-611855 (Intermediate Of M3), periplasmatic, no gene assigned.
- Sb-611855 (Intermediate Of M3) [extracellular space] <-> Sb-611855 (Intermediate Of M3) [periplasm]. Sb-611855 (Intermediate Of M3) diffusion extracellular to periplasm, no gene assigned.
- Sb_Y (Intermediate Of M4) [cytosol] -> Sb_Y (Intermediate Of M4) [periplasm]. beta-glucuronidase reaction product export Sb_Y (Intermediate Of M4), periplasmatic, no gene assigned.
- Sb_Y (Intermediate Of M4) [extracellular space] <-> Sb_Y (Intermediate Of M4) [periplasm]. Sb_Y (Intermediate Of M4) diffusion extracellular to periplasm, no gene assigned.
- SCH 488128 [extracellular space] <-> SCH 488128 [periplasm]. SCH 488128 diffusion extracellular to periplasm, no gene assigned.
- H+ [periplasm] + SCH 488128 [periplasm] -> H+ [cytosol] + SCH 488128 [cytosol]. Glucuronate transport in via proton symport SCH 488128, periplasmatic, no gene assigned.

Subsystem: Transport, periplasmatic